AGORA2 Enterococcus faecium E1039, a genome-scale metabolic model of Enterococcus faecium E1039: subsystems with one or two reactions

Chlorocyclohexane and chlorobenzene degradation
1. 2-chloro-2,5-dihydro-5-oxofuran-2-acetate lyase (decyclizing)
   2-Chloro-cis,cis-muconate + proton ⇌ Hydrochloric Acid + trans-4-Carboxymethylenebut-2-en-4-olide  (cytosol)
   Genes: WP_002318450.1 or WP_025477734.1 or WP_002318768.1
2. (2R)-2-chloro-2,5-dihydro-5-oxofuran-2-acetate lyase (ring-opening)
   2-Chloro-2,5-dihydro-5-oxofuran-2-acetate ⇌ 3-Chloro-cis,cis-muconate + proton  (cytosol)
   Genes: WP_002318768.1 or WP_002318450.1 or WP_025477734.1

Benzoate degradation
1. 4-oxalocrotonate tautomerase, EC 5.3.2.6
   2-Hydroxymuconate ⇌ 4-Oxalocrotonate  (cytosol)
   Genes: E6A31_RS04380 or EFME1039_RS13095
2. 4-carboxymuconolactone decarboxylase, EC 4.1.1.44
   2-Carboxy-2,5-dihydro-5-oxofuran-2-acetate + proton → 5-Oxo-4,5-dihydrofuran-2-acetate + Carbon dioxide  (cytosol)
   Genes: EFME1039_RS10685 or WP_002296337.1

Carbon fixation pathways in prokaryotes
1. 3-Hydroxypropionyl-CoA hydro-lyase
   3-hydroxypropanoyl-CoA(4-) ⇌ Water + acryloyl-CoA(4-)  (cytosol)
   Genes: WP_002291977.1

Aminobenzoate degradation
1. 4-Nitrophenyl phosphate phosphohydrolase, EC 3.1.3.1, 3.1.3.2, 3.1.3.41
   4-nitrophenyl phosphate(2-) + Water → proton + hydrogenphosphate + 4-Hydroxynitrobenzene, p-Nitrophenol  (cytosol)
   Genes: WP_002319069.1 or WP_025477822.1
2. Aryl dialkyl phosphate hydrolase
   Aryl dialkyl phosphate + Water ⇌ Dialkyl phosphate + proton + Phenol  (cytosol)
   Genes: WP_002319361.1 or EFME1039_RS12785

Butanoate metabolism
1. acetolactate decarboxylase, EC 4.1.1.5
   (S)-2-Acetolactate + proton → (R)-Acetoin + Carbon dioxide  (cytosol)
   Genes: EFME1039_RS10580
2. acetoin dehydrogenase complex, EC 2.3.1.190
   (R)-Acetoin + Coenzyme A + Nicotinamide adenine dinucleotide ⇌ Acetaldehyde + Acetyl-CoA + proton + Nicotinamide adenine dinucleotide - reduced  (cytosol)

Ether lipid metabolism
1. Acyl-CoA:1-O-alk-1-enyl-glycero-3-phosphocholine 2-O-acyltransferase
   Acyl coenzyme A + 1-Alkenylglycerophosphocholine ⇌ Choline plasmalogen + Coenzyme A + proton  (cytosol)
   Genes: E6A31_RS06245

Zeatin biosynthesis
1. O-Acetyl-L-serine acetate-lyase (adding N6-substituted adenine)
   O-Acetyl-L-serine + trans-Zeatin ⇌ Acetate + proton + Lupinate  (cytosol)
   Genes: WP_002313693.1

Atrazine degradation
1. biuret amidohydrolase
   Biuret + Water ⇌ Allophanate + Ammonium  (cytosol)
   Genes: def or def or EFME1039_RS08525 or EFME1039_RS13850
2. Biuret amidohydrolase
   Biuret + Water + proton ⇌ Carbon dioxide + Ammonium + Urea  (cytosol)
   Genes: def or def or EFME1039_RS08525 or EFME1039_RS13850

C5-branched dibasic acid metabolism
1. (3S)-citryl-CoA oxaloacetate-lyase (acetyl-CoA-forming)
   (3S)-Citryl-CoA ⇌ Acetyl-CoA + proton + Oxaloacetate  (cytosol)
   Genes: WP_002318623.1
2. methyloxaloacetate carboxy-lyase (2-oxobutanoate-forming)
   2-Oxobutanoate + Carbon dioxide ⇌ proton + Methyloxaloacetate  (cytosol)
   Genes: EFME1039_RS14095 or mvaD

Toluene degradation
1. 4-Carboxymethyl-4-methylbut-2-en-1,4-olide methylmutase
   4-Methylmuconolactone ⇌ 3-Methylmuconolactone  (cytosol)
   Genes: WP_002318412.1

Heme synthesis
1. Coproporphyrinogen Oxidase (O2 Required), EC 1.3.3.3
   Coproporphyrinogen III + 2 proton + O2 → 2 Carbon dioxide + 2 Water + Protoporphyrinogen IX  (cytosol)
   Genes: EFME1039_RS04255

Methane metabolism
1. alpha,beta-Dihydroxyethyl-TPP:formaldehyde glycolaldehydetransferase
   alpha,beta-Dihydroxyethyl-ThDP + formaldehyde ⇌ glycerone + proton + Thiamine diphosphate  (cytosol)
   Genes: WP_002318382.1
2. D-Xylulose-5-phosphate:formaldehyde glycolaldehydetransferase
   formaldehyde + D-xylulose 5-phosphate(2-) ⇌ glycerone + Glyceraldehyde 3-phosphate  (cytosol)
   Genes: WP_002318382.1

Histidine metabolism
1. formimidoylglutamase, EC 3.5.3.8
   N-Formimidoyl-L-glutamate + Water + proton → Formamide + L-glutamate  (cytosol)
   Genes: EFME1039_RS04795
2. N-Formyl-L-aspartate amidohydrolase
   Water + N-Formyl-L-aspartate ⇌ L-aspartate + Formate  (cytosol)
   Genes: EFME1039_RS05380

Heparan sulfate degradation
1. B-galactosidase (Lactulose)
   Water + Lactulose → D-Fructose + D-Galactose  (cytosol)
   Genes: 645663.4.1447_13.peg or 645663.4.1448_14.peg

Geraniol degradation
1. geranyl-diphosphate diphosphate-lyase [(3R)-linalool-forming]
   Geranyl diphosphate + Water ⇌ (3R)-Linalool + Diphosphate  (cytosol)
   Genes: WP_002319014.1 or EFME1039_RS10090
2. geranial:NAD+ oxidoreductase
   Water + Nicotinamide adenine dinucleotide + trans-Citral ⇌ Geranic acid + 2 proton + Nicotinamide adenine dinucleotide - reduced  (cytosol)
   Genes: EFME1039_RS12425 or E6A31_RS02070

tRNA Charging
1. Glutamyl-tRNA synthetase, EC 6.1.1.17
   ATP + L-glutamate + tRNA (Glu) → AMP + L-Glutamyl-tRNA(Glu) + Diphosphate  (cytosol)
   Genes: EFME1039_RS08350

Glycosphingolipid metabolism
1. Beta-Galactosidase, EC 3.2.1.23
   gibberellin A1(1-) + Water → GA2 + D-Galactose  (cytosol)
   Genes: WP_002319103.1

Arachidonic acid metabolism
1. Glutathione Peroxidase, EC 1.11.1.9
   5(S)-HPETE(1-) + 2 Reduced glutathione → 5(S)-HETE + Oxidized glutathione + Water  (cytosol)
   Genes: WP_002319321.1 or EFME1039_RS12475

Biosynthesis of siderophore group nonribosomal peptides
1. isochorismatase, EC 3.3.2.1
   Water + Isochorismate → 2,3-Dihydro-2,3-dihydroxybenzoate + Pyruvate  (cytosol)
   Genes: WP_002318487.1 or WP_002318533.1 or WP_002318986.1

Histone phosphorylation
1. [Protein]-L-serine epimerase
   Protein serine ⇌ [Protein]-D-serine  (cytosol)
   Genes: EFME1039_RS10260 or WP_029743929.1
2. ATP:protein-L-histidine N(pi)-phosphotransferase
   ATP + Protein histidine → ADP + proton + Protein N-pros-phosphohistidine  (cytosol)
   Genes: E6A31_RS11830 or EFME1039_RS11330

Limonene and pinene degradation
1. cis-2-Methyl-5-isopropylhexa-2,5-dienal dehydrogenase
   cis-2-Methyl-5-isopropylhexa-2,5-dienal + Water + Nicotinamide adenine dinucleotide ⇌ cis-2-Methyl-5-isopropylhexa-2,5-dienoic acid + 2 proton + Nicotinamide adenine dinucleotide - reduced  (cytosol)
   Genes: E6A31_RS02070 or EFME1039_RS12425
2. trans-2-Methyl-5-isopropylhexa-2,5-dienal dehydrogenase
   Water + Nicotinamide adenine dinucleotide + trans-2-Methyl-5-isopropylhexa-2,5-dienal ⇌ 2 proton + Nicotinamide adenine dinucleotide - reduced + trans-2-Methyl-5-isopropylhexa-2,5-dienoic acid  (cytosol)
   Genes: E6A31_RS02070 or EFME1039_RS12425

Unassigned
1. Oxaloacetate Decarboxylase, EC 1.1.1.38, 1.1.1.40, 4.1.1.-, 4.1.1.3
   proton + Oxaloacetate → Carbon dioxide + Pyruvate  (cytosol)
   Genes: mvaD or EFME1039_RS14095
2. ATP:(R)-Glycerate 3-Phosphotransferase Ec:2.7.1.31
   ATP + D-glycerate → 3-Phospho-D-glycerate + ADP + proton  (cytosol)
   Genes: EFME1039_RS10935 or EFME1039_RS10460 or WP_002319045.1

Cyanoamino acid metabolism
1. (Z)-phenylacetaldehyde-oxime hydro-lyase
   (Z)-Phenylacetaldehyde oxime ⇌ Benzyl cyanide + Water  (cytosol)
   Genes: EFME1039_RS13955 or WP_002294207.1

Aminophosphonate metabolism
1. phosphonoacetaldehyde hydrolase, EC 3.11.1.1
   Water + Phosphonoacetaldehyde → Acetaldehyde + hydrogenphosphate  (cytosol)
   Genes: WP_002319361.1 or EFME1039_RS12785

Oxidative phosphorylation
1. Inorganic Diphosphatase, EC 3.6.1.1
   Water + Diphosphate → proton + 2 hydrogenphosphate  (cytosol)
   Genes: EFME1039_RS13440 or E6A31_RS05330

Lipoate metabolism
1. RE1944, EC 2.3.1.65
   ATP + Lipoate ⇌ lipoyl-AMP(1-) + Diphosphate  (cytosol)
   Genes: EFME1039_RS03690

Isoquinoline alkaloid biosynthesis
1. (R)-reticuline:NADP+ oxidoreductase
   1,2-Dehydroreticulinium + Nicotinamide adenine dinucleotide phosphate - reduced ⇌ Nicotinamide adenine dinucleotide phosphate + (R)-Reticuline  (cytosol)
   Genes: E6A31_RS08320

ROS detoxification
1. Superoxide Dismutase, EC 1.15.1.1
   2 proton + 2 superoxide → Hydrogen peroxide + O2  (cytosol)
   Genes: EFME1039_RS06635
2. hydrogen peroxide reductase (thioredoxin), EC 1.11.1.7
   Hydrogen peroxide + Reduced thioredoxin → 2 Water + Oxidized thioredoxin  (cytosol)
   Genes: EFME1039_RS05085 or WP_002287818.1 or EFME1039_RS05975

Taurine and hypotaurine metabolism
1. Hypotaurine:NAD+ Oxidoreductase
   Water + Hypotaurine + Nicotinamide adenine dinucleotide ⇌ proton + Nicotinamide adenine dinucleotide - reduced + Taurine  (cytosol)
   Genes: WP_002318792.1
2. L-arginine:taurine amidinotransferase
   L-arginine + Taurine ⇌ Ornithine + Taurocyamine  (cytosol)
   Genes: EFME1039_RS12345

CoA catabolism
1. ATP:Pantothenate 4-Phosphotransferase, EC 2.7.1.33
   N-[(R)-pantothenoyl]-L-cysteinate + ATP ⇌ N-((R)-4-Phosphopantothenoyl)-L-cysteine + ADP + proton  (cytosol)
   Genes: EFME1039_RS12560

Bile acid synthesis
1. Alcohol Dehydrogenase Bile Acid Biosynthesis
   Nicotinamide adenine dinucleotide + 5beta-cholestane-3alpha,7alpha,26-triol ⇌ proton + Nicotinamide adenine dinucleotide - reduced + 3alpha,7alpha-dihydroxy-5beta-cholestan-26-al  (cytosol)
   Genes: WP_002319466.1 or EFME1039_RS14050 or WP_002318804.1 or WP_002319497.1